Cardiolipin Biosynthesis CL(12:0/a-13:0/14:0/a-17:0) (SMP0618487)

Organism: Rattus norvegicus
Category: Metabolite Pathway / Metabolic
Propagated by homology from SMP0191668

Description
Cardiolipin (CL) is an important component of the inner mitochondrial membrane where it constitutes about 20% of the total lipid composition. It is essential for the optimal function of numerous enzymes that are involved in mitochondrial energy metabolism (Wikipedia). Cardiolipin biosynthesis occurs mainly in the mitochondria, but there also exists an alternative synthesis route for CDP-diacylglycerol that takes place in the endoplasmic reticulum. This second route may supplement this pathway. All membrane-localized enzymes are coloured dark green in the image. First, dihydroxyacetone phosphate (or glycerone phosphate) from glycolysis is used by the cytosolic enzyme glycerol-3-phosphate dehydrogenase [NAD(+)] to synthesize sn-glycerol 3-phosphate. Second, the mitochondrial outer membrane enzyme glycerol-3-phosphate acyltransferase esterifies an acyl-group to the sn-1 position of sn-glycerol 3-phosphate to form 1-acyl-sn-glycerol 3-phosphate (lysophosphatidic acid or LPA). Third, the enzyme 1-acyl-sn-glycerol-3-phosphate acyltransferase converts LPA into phosphatidic acid (PA or 1,2-diacyl-sn-glycerol 3-phosphate) by esterifying an acyl-group to the sn-2 position of the glycerol backbone. PA is then transferred to the inner mitochondrial membrane to continue cardiolipin synthesis. Fourth, magnesium-dependent phosphatidate cytidylyltransferase catalyzes the conversion of PA into CDP-diacylglycerol. Fifth, CDP-diacylglycerol--glycerol-3-phosphate 3-phosphatidyltransferase synthesizes phosphatidylglycerophosphate (PGP). Sixth, phosphatidylglycerophosphatase and protein-tyrosine phosphatase dephosphorylates PGP to form phosphatidylglycerol (PG). Last, cardiolipin synthase catalyzes the synthesis of cardiolipin by transferring a phosphatidyl group from a second CDP-diacylglycerol to PG. It requires a divalent metal cation cofactor.

References
PMID 15057822, PMID 22673903, PMID 15489334, PMID 15632090